A KEGG organism pathway
Organism: Pantoea sp. PSNIH2 (Prokaryotes > Bacteria > Enterobacteria > Pantoea)
Genes are placed on KEGG's reference pathway by orthology. The organism may not use every step.

Reactions
* UDP-N-acetyl-alpha-D-glucosamine => UDP-N-acetyl-3-(1-carboxyvinyl)-D-glucosamine. Phosphoenolpyruvate + UDP-N-acetyl-alpha-D-glucosamine <=> UDP-N-acetyl-3-(1-carboxyvinyl)-D-glucosamine + Orthophosphate (R00660, EC 2.5.1.7). Catalysed by UDP-N-acetylglucosamine 1-carboxyvinyltransferase: PSNIH2_15930.
* UDP-N-acetyl-3-(1-carboxyvinyl)-D-glucosamine => UDP-N-acetylmuramate. UDP-N-acetylmuramate + NAD+ <=> UDP-N-acetyl-3-(1-carboxyvinyl)-D-glucosamine + NADH + H+ (R03191, EC 1.3.1.98). Catalysed by UDP-N-acetylmuramate dehydrogenase: murB (PSNIH2_19370).
* UDP-N-acetylmuramate => UDP-N-acetylmuramoyl-L-alanine. ATP + UDP-N-acetylmuramate + L-Alanine <=> ADP + Orthophosphate + UDP-N-acetylmuramoyl-L-alanine (R03193, EC 6.3.2.8). Catalysed by UDP-N-acetylmuramate--alanine ligase: PSNIH2_14440.
* UDP-N-acetylmuramoyl-L-alanine => UDP-N-acetylmuramoyl-L-alanyl-D-glutamate. ATP + UDP-N-acetylmuramoyl-L-alanine + D-Glutamate <=> ADP + Orthophosphate + UDP-N-acetylmuramoyl-L-alanyl-D-glutamate (R02783, EC 6.3.2.9). Catalysed by UDP-N-acetylmuramoylalanine--D-glutamate ligase: murD (PSNIH2_14455).
* UDP-N-acetylmuramoyl-L-alanyl-gamma-D-glutamyl-L-lysine + D-Alanyl-D-alanine => UDPMurNAc(oyl-L-Ala-D-gamma-Glu-L-Lys-D-Ala-D-Ala). ATP + UDP-N-acetylmuramoyl-L-alanyl-gamma-D-glutamyl-L-lysine + D-Alanyl-D-alanine <=> ADP + Orthophosphate + UDPMurNAc(oyl-L-Ala-D-gamma-Glu-L-Lys-D-Ala-D-Ala) (R04573, EC 6.3.2.10). Catalysed by UDP-N-acetylmuramoyl-tripeptide--D-alanyl-D-alanine ligase: murF (PSNIH2_14465).
* UDPMurNAc(oyl-L-Ala-D-gamma-Glu-L-Lys-D-Ala-D-Ala) + di-trans,poly-cis-Undecaprenyl phosphate => MurAc(oyl-L-Ala-D-gamma-Glu-L-Lys-D-Ala-D-Ala)-diphospho-undecaprenol. UDPMurNAc(oyl-L-Ala-D-gamma-Glu-L-Lys-D-Ala-D-Ala) + di-trans,poly-cis-Undecaprenyl phosphate <=> UMP + MurAc(oyl-L-Ala-D-gamma-Glu-L-Lys-D-Ala-D-Ala)-diphospho-undecaprenol (R05629, EC 2.7.8.13). Catalysed by phospho-N-acetylmuramoyl-pentapeptide-transferase: mraY (PSNIH2_14460).
* MurAc(oyl-L-Ala-D-gamma-Glu-L-Lys-D-Ala-D-Ala)-diphospho-undecaprenol => Undecaprenyl-diphospho-N-acetylmuramoyl-(N-acetylglucosamine)-L-alanyl-gamma-D-glutamyl-L-lysyl-D-alanyl-D-alanine. MurAc(oyl-L-Ala-D-gamma-Glu-L-Lys-D-Ala-D-Ala)-diphospho-undecaprenol + UDP-N-acetyl-alpha-D-glucosamine <=> Undecaprenyl-diphospho-N-acetylmuramoyl-(N-acetylglucosamine)-L-alanyl-gamma-D-glutamyl-L-lysyl-D-alanyl-D-alanine + UDP (R05662, EC 2.4.1.227). Catalysed by UDP-N-acetylglucosamine--N-acetylmuramyl-(pentapeptide) pyrophosphoryl-undecaprenol N-acetylglucosamine transferase: murG (PSNIH2_14445).
* UDP-N-acetylmuramoyl-L-alanyl-D-glutamate => UDP-N-acetylmuramoyl-L-alanyl-gamma-D-glutamyl-meso-2,6-diaminopimelate. ATP + UDP-N-acetylmuramoyl-L-alanyl-D-glutamate + meso-2,6-Diaminoheptanedioate <=> ADP + Orthophosphate + UDP-N-acetylmuramoyl-L-alanyl-gamma-D-glutamyl-meso-2,6-diaminopimelate (R02788, EC 6.3.2.13). Catalysed by UDP-N-acetylmuramoyl-L-alanyl-D-glutamate--2,6-diaminopimelate ligase: murE (PSNIH2_14470).
* UDP-N-acetylmuramoyl-L-alanyl-gamma-D-glutamyl-meso-2,6-diaminopimelate + D-Alanyl-D-alanine => UDP-N-acetylmuramoyl-L-alanyl-D-glutamyl-6-carboxy-L-lysyl-D-alanyl-D-alanine. ATP + UDP-N-acetylmuramoyl-L-alanyl-gamma-D-glutamyl-meso-2,6-diaminopimelate + D-Alanyl-D-alanine <=> ADP + Orthophosphate + UDP-N-acetylmuramoyl-L-alanyl-D-glutamyl-6-carboxy-L-lysyl-D-alanyl-D-alanine (R04617, EC 6.3.2.10). Catalysed by UDP-N-acetylmuramoyl-tripeptide--D-alanyl-D-alanine ligase: murF.
* UDP-N-acetylmuramoyl-L-alanyl-D-glutamyl-6-carboxy-L-lysyl-D-alanyl-D-alanine + di-trans,poly-cis-Undecaprenyl phosphate => Undecaprenyl-diphospho-N-acetylmuramoyl-L-alanyl-D-glutamyl-meso-2,6-diaminopimeloyl-D-alanyl-D-alanine. UDP-N-acetylmuramoyl-L-alanyl-D-glutamyl-6-carboxy-L-lysyl-D-alanyl-D-alanine + di-trans,poly-cis-Undecaprenyl phosphate <=> UMP + Undecaprenyl-diphospho-N-acetylmuramoyl-L-alanyl-D-glutamyl-meso-2,6-diaminopimeloyl-D-alanyl-D-alanine (R05630, EC 2.7.8.13). Catalysed by phospho-N-acetylmuramoyl-pentapeptide-transferase: mraY.
* Undecaprenyl-diphospho-N-acetylmuramoyl-L-alanyl-D-glutamyl-meso-2,6-diaminopimeloyl-D-alanyl-D-alanine => Undecaprenyl-diphospho-N-acetylmuramoyl-(N-acetylglucosamine)-L-alanyl-D-glutamyl-meso-2,6-diaminopimeloyl-D-alanyl-D-alanine. Undecaprenyl-diphospho-N-acetylmuramoyl-L-alanyl-D-glutamyl-meso-2,6-diaminopimeloyl-D-alanyl-D-alanine + UDP-N-acetyl-alpha-D-glucosamine <=> Undecaprenyl-diphospho-N-acetylmuramoyl-(N-acetylglucosamine)-L-alanyl-D-glutamyl-meso-2,6-diaminopimeloyl-D-alanyl-D-alanine + UDP (R05032, EC 2.4.1.227). Catalysed by UDP-N-acetylglucosamine--N-acetylmuramyl-(pentapeptide) pyrophosphoryl-undecaprenol N-acetylglucosamine transferase: murG.
* UDP-N-acetyl-3-(1-carboxyvinyl)-D-glucosamine => UDP-N-acetylmuramate. UDP-N-acetylmuramate + NADP+ <=> UDP-N-acetyl-3-(1-carboxyvinyl)-D-glucosamine + NADPH + H+ (R03192, EC 1.3.1.98). Catalysed by UDP-N-acetylmuramate dehydrogenase: murB.
* D-Alanine <=> D-Alanyl-D-alanine. ATP + 2 D-Alanine <=> ADP + Orthophosphate + D-Alanyl-D-alanine (R01150, EC 6.3.2.4). Catalysed by D-alanine-D-alanine ligase: ddl (PSNIH2_14435).
* trans,trans-Farnesyl diphosphate => di-trans,poly-cis-Undecaprenyl diphosphate. trans,trans-Farnesyl diphosphate + 8 Isopentenyl diphosphate <=> di-trans,poly-cis-Undecaprenyl diphosphate + 8 Diphosphate (R06447, EC 2.5.1.31). Catalysed by undecaprenyl diphosphate synthase: PSNIH2_14000.
* di-trans,poly-cis-Undecaprenyl diphosphate => di-trans,poly-cis-Undecaprenyl phosphate. di-trans,poly-cis-Undecaprenyl diphosphate + H2O <=> di-trans,poly-cis-Undecaprenyl phosphate + Orthophosphate (R05627, EC 3.6.1.27). Catalysed by undecaprenyl-diphosphatase: PSNIH2_01175; undecaprenyl-diphosphatase: PSNIH2_11275.

Other genes on the map
* mtgA (PSNIH2_16020): peptidoglycan transglycosylase [K03814; EC 2.4.99.28]
* mrcA (PSNIH2_18885): penicillin-binding protein 1A [K05366; EC 2.4.99.28, 3.4.16.4]
* mrcB (PSNIH2_14110): bifunctional glycosyl transferase/transpeptidase [K05365; EC 2.4.99.28, 3.4.16.4]
* PSNIH2_03210: penicillin-binding protein 1C [K05367; EC 2.4.99.28]
* PSNIH2_14450: cell division protein FtsW [K03588; EC 2.4.99.28]
* PSNIH2_12295: cell wall shape-determining protein [K05837; EC 2.4.99.28]
* PSNIH2_01435: penicillin-binding protein [K05515; EC 3.4.16.4]
* PSNIH2_12290: penicillin-binding protein 2 [K05515; EC 3.4.16.4]
* PSNIH2_02055: peptidoglycan synthase [K03587; EC 3.4.16.4]
* PSNIH2_14475: cell division protein FtsI [K03587; EC 3.4.16.4]
* PSNIH2_05310: D-alanyl-D-alanine carboxypeptidase [K07258; EC 3.4.16.4]
* PSNIH2_11285: D-alanyl-D-alanine carboxypeptidase [K07258; EC 3.4.16.4]
* PSNIH2_12305: D-alanyl-D-alanine carboxypeptidase [K07258; EC 3.4.16.4]
* PSNIH2_15890: D-alanyl-D-alanine carboxypeptidase [K07259; EC 3.4.16.4, 3.4.21.-]

Name of this pathway: Peptidoglycan biosynthesis - Pantoea sp. PSNIH2
KEGG pathway panp00550
Class: Metabolism > Glycan biosynthesis and metabolism
